One subsystem of 170 (SBRG/bigg_models), a genome-scale metabolic model of an organism or community that the file does not name: 13 reactions and 16 genes.

- H2O + O2 + Dopamine => Ammonium + 3,4-Dihydroxyphenylacetaldehyde + Hydrogen peroxide in the periplasm. 4-(2-Aminoethyl)-1,2-benzenediol:oxygen oxidoreductase(deaminating)(flavin-containing) (EC 1.4.3.21, 1.4.3.4, 1.4.9.2), encoded by Y75_p1363.
- H2O + Allantoin => Allantoate + H+ in the cytosol. Allantoinase (EC 3.5.2.5), encoded by Y75_p0498.
- 3 H+ + Bicarbonate + Cyanate => Ammonium + 2 CO2 in the cytosol. Cyanate aminohydrolase (EC 4.2.1.104), encoded by Y75_p0329.
- H+ + 2 Nitric oxide + NADH => H2O + Nitrous oxide + NAD+ in the cytosol. NADH:flavorubredoxin oxidoreductase (EC 1.7.1.14), encoded by Y75_p2648 and Y75_p2649.
- Ubiquinol-8 [cytosol] + Nitrate [periplasm] => Nitrite [periplasm] + H2O [periplasm] + Ubiquinone-8 [cytosol]. Nitrate reductase (Ubiquinol-8), encoded by (Y75_p2164 and Y75_p2167) and Y75_p2163 and Y75_p2166 and Y75_p2165.
- 3 Ubiquinol-8 [cytosol] + Nitrite [periplasm] + 2 H+ [periplasm] => 3 Ubiquinone-8 [cytosol] + Ammonium [periplasm] + 2 H2O [periplasm]. Nitrite Reductase (Ubiquinole-8, periplasm), encoded by Y75_p3957 and Y75_p3958 and Y75_p3959 and Y75_p3960.
- Nitrite [periplasm] + 3 Menaquinol 8 [cytosol] + 2 H+ [periplasm] => Ammonium [periplasm] + 2 H2O [periplasm] + 3 Menaquinone 8 [cytosol]. Nitrite Reductase (Menaquinole-8, periplasm), encoded by Y75_p3957 and Y75_p3958 and Y75_p3959 and Y75_p3960.
- Menaquinol 8 [cytosol] + Nitrate [periplasm] => Nitrite [periplasm] + H2O [periplasm] + Menaquinone 8 [cytosol]. Nitrate reductase (Menaquinol-8) (periplasm) (EC 1.7.99.4), encoded by (Y75_p2164 and Y75_p2167) and Y75_p2163.
- NADH + 2 O2 + 2 Nitric oxide => H+ + NAD+ + 2 Nitrate in the cytosol. Nitric oxide dioxygenase (EC 1.14.12.17), encoded by Y75_p2505.
- 2 Nitric oxide + 2 O2 + NADPH => H+ + 2 Nitrate + NADP+ in the cytosol. Nitric oxide dioxygenase (EC 1.14.12.17), encoded by Y75_p2505.
- O2 + H2O + Phenethylamine => Phenylacetaldehyde + Ammonium + Hydrogen peroxide in the periplasm. Phenethylamine oxidase (EC 1.4.3.21, 1.4.3.22, 1.4.3.4), encoded by Y75_p1363.
- Tyramine + H2O + O2 => Hydrogen peroxide + 4-Hydroxyphenylacetaldehyde + Ammonium in the periplasm. Tyramine:oxygen oxidoreductase(deaminating)(flavin-containing) (periplasm) (EC 1.4.3.21, 1.4.3.22, 1.4.3.4), encoded by Y75_p1363.
- 2 H+ + (-)-Ureidoglycolate + H2O => 2 Ammonium + Glyoxylate + CO2 in the cytosol. Ureidoglycolate hydrolase (EC 3.5.1.116, 3.5.3.19), encoded by Y75_p0491.

Subsystem: Nitrogen Metabolism